Pathway: Microbial metabolism in diverse environments - Listeria monocytogenes N53-1 (serotype 1/2a)
KEGG pathway lmob01120
Organism: Listeria monocytogenes N53-1 (serotype 1/2a) (Prokaryotes > Bacteria > Bacilli > Listeria)
Genes are placed on KEGG's reference pathway by orthology. The organism may not use every step.
Class: Pathway map

Pentose phosphate pathway (Pentose phosphate cycle) (module M00004, complete in this genome)
1. beta-D-Glucose 6-phosphate <=> D-Glucono-1,5-lactone 6-phosphate. beta-D-Glucose 6-phosphate + NADP+ <=> D-Glucono-1,5-lactone 6-phosphate + NADPH + H+ (R02736, EC 1.1.1.363, 1.1.1.49). Catalysed by glucose-6-phosphate 1-dehydrogenase: BN419_2373. Alternatively: beta-D-Glucose 6-phosphate + NAD+ <=> D-Glucono-1,5-lactone 6-phosphate + NADH + H+ (R10907, EC 1.1.1.363). Catalysed by glucose-6-phosphate 1-dehydrogenase: BN419_2373.
2. D-Glucono-1,5-lactone 6-phosphate <=> 6-Phospho-D-gluconate. D-Glucono-1,5-lactone 6-phosphate + H2O <=> 6-Phospho-D-gluconate (R02035, EC 3.1.1.31). Catalysed by 6-phosphogluconolactonase: BN419_0649.
3. 6-Phospho-D-gluconate <=> D-Ribulose 5-phosphate. 6-Phospho-D-gluconate + NADP+ <=> D-Ribulose 5-phosphate + CO2 + NADPH + H+ (R01528, EC 1.1.1.44). Catalysed by 6-phosphogluconate dehydrogenase: BN419_1616. Alternatively: 6-Phospho-D-gluconate + NAD+ <=> D-Ribulose 5-phosphate + CO2 + NADH + H+ (R10221, EC 1.1.1.343). Catalysed by 6-phosphogluconate dehydrogenase: BN419_1616.
4. D-Ribulose 5-phosphate <=> D-Xylulose 5-phosphate (R01529, EC 5.1.3.1). Catalysed by ribulose-phosphate 3-epimerase: BN419_0576, BN419_0583, BN419_0856, BN419_2186, BN419_3154, BN419_3157.
5. From the product of step 3: D-Ribulose 5-phosphate <=> D-Ribose 5-phosphate. D-Ribose 5-phosphate <=> D-Ribulose 5-phosphate (R01056, EC 5.3.1.6). Catalysed by ribose 5-phosphate isomerase A: BN419_1184; ribose 5-phosphate isomerase B: BN419_0397, BN419_0575, BN419_0857, BN419_3158, BN419_3171.
6. D-Ribose 5-phosphate + D-Xylulose 5-phosphate <=> Sedoheptulose 7-phosphate + D-Glyceraldehyde 3-phosphate. Sedoheptulose 7-phosphate + D-Glyceraldehyde 3-phosphate <=> D-Ribose 5-phosphate + D-Xylulose 5-phosphate (R01641, EC 2.2.1.1). Catalysed by transketolase: BN419_0393, BN419_0394, BN419_1246, BN419_1247, BN419_1535, BN419_3155.
7. Sedoheptulose 7-phosphate + D-Glyceraldehyde 3-phosphate <=> D-Erythrose 4-phosphate + D-Fructose 6-phosphate (R08575, EC 2.2.1.2). Catalysed by transaldolase: BN419_0395, BN419_3264.
8. D-Erythrose 4-phosphate + D-Xylulose 5-phosphate <=> D-Fructose 6-phosphate + D-Glyceraldehyde 3-phosphate. D-Fructose 6-phosphate + D-Glyceraldehyde 3-phosphate <=> D-Erythrose 4-phosphate + D-Xylulose 5-phosphate (R01067, EC 2.2.1.1). Catalysed by transketolase: BN419_0393, BN419_0394, BN419_1246, BN419_1247, BN419_1535, BN419_3155.
9. D-Fructose 6-phosphate <=> alpha-D-Glucose 6-phosphate. alpha-D-Glucose 6-phosphate <=> D-Fructose 6-phosphate (R13199, EC 5.3.1.9). Catalysed by glucose-6-phosphate isomerase: BN419_2822.
10. alpha-D-Glucose 6-phosphate <=> beta-D-Glucose 6-phosphate (R02739, EC 5.3.1.9). Catalysed by glucose-6-phosphate isomerase: BN419_2822.

Phosphate acetyltransferase-acetate kinase pathway, acetyl-CoA => acetate (module M00579, complete in this genome)
1. Acetyl-CoA <=> Acetyl phosphate. Acetyl-CoA + Orthophosphate <=> CoA + Acetyl phosphate (R00230, EC 2.3.1.8). Catalysed by phosphate acetyltransferase: BN419_2535.
2. Acetyl phosphate <=> Acetate. ATP + Acetate <=> ADP + Acetyl phosphate (R00315, EC 2.7.2.1). Catalysed by acetate kinase: BN419_1369.

Reductive pentose phosphate cycle (Calvin cycle) (module M00165, partly present)
1. CO2 + D-Ribulose 1,5-bisphosphate <=> 3-Phospho-D-glycerate. Reaction R00024. No gene is listed for this step.
2. 3-Phospho-D-glycerate <=> 3-Phospho-D-glyceroyl phosphate. ATP + 3-Phospho-D-glycerate <=> ADP + 3-Phospho-D-glyceroyl phosphate (R01512, EC 2.7.2.3). Catalysed by phosphoglycerate kinase: BN419_2920.
3. 3-Phospho-D-glyceroyl phosphate <=> D-Glyceraldehyde 3-phosphate. D-Glyceraldehyde 3-phosphate + Orthophosphate + NAD+ <=> 3-Phospho-D-glyceroyl phosphate + NADH + H+ (R01061, EC 1.2.1.12). Catalysed by glyceraldehyde 3-phosphate dehydrogenase (phosphorylating): BN419_2921.
4. D-Glyceraldehyde 3-phosphate <=> Glycerone phosphate (R01015, EC 5.3.1.1). Catalysed by triosephosphate isomerase (TIM): BN419_0398, BN419_2919.
5. D-Glyceraldehyde 3-phosphate + Glycerone phosphate <=> D-Fructose 1,6-bisphosphate. D-Fructose 1,6-bisphosphate <=> Glycerone phosphate + D-Glyceraldehyde 3-phosphate (R01068, EC 4.1.2.13). Catalysed by fructose-bisphosphate aldolase, class II: BN419_0413, BN419_2577, BN419_2578.
6. D-Fructose 1,6-bisphosphate <=> D-Fructose 6-phosphate. D-Fructose 1,6-bisphosphate + H2O <=> D-Fructose 6-phosphate + Orthophosphate (R00762, EC 3.1.3.11). Catalysed by fructose-1,6-bisphosphatase III: BN419_0985.
7. D-Fructose 6-phosphate + D-Glyceraldehyde 3-phosphate <=> D-Erythrose 4-phosphate + D-Xylulose 5-phosphate. Reaction R01067 (BN419_0393, BN419_0394, BN419_1246, BN419_1247, BN419_1535, BN419_3155), as in step 8 of module M00004.
8. D-Erythrose 4-phosphate + Glycerone phosphate <=> Sedoheptulose 1,7-bisphosphate. Sedoheptulose 1,7-bisphosphate <=> Glycerone phosphate + D-Erythrose 4-phosphate (R01829, EC 4.1.2.13). Catalysed by fructose-bisphosphate aldolase, class II: BN419_0413, BN419_2577, BN419_2578.
9. From the product of step 7: D-Erythrose 4-phosphate + D-Fructose 6-phosphate <=> Sedoheptulose 7-phosphate + D-Glyceraldehyde 3-phosphate. Reaction R08575 (BN419_0395, BN419_3264), as in step 7 of module M00004.
10. From the product of step 8: Sedoheptulose 1,7-bisphosphate <=> Sedoheptulose 7-phosphate. Reaction R01845. No gene is listed for this step.
11. Sedoheptulose 7-phosphate + D-Glyceraldehyde 3-phosphate <=> D-Ribose 5-phosphate + D-Xylulose 5-phosphate. Reaction R01641 (BN419_0393, BN419_0394, BN419_1246, BN419_1247, BN419_1535, BN419_3155), as in step 6 of module M00004.
12. D-Ribose 5-phosphate <=> D-Ribulose 5-phosphate. Reaction R01056 (BN419_1184, BN419_0397, BN419_0575, BN419_0857, BN419_3158, BN419_3171), as in step 5 of module M00004.
13. From the product of step 11: D-Xylulose 5-phosphate <=> D-Ribulose 5-phosphate. Reaction R01529 (BN419_0576, BN419_0583, BN419_0856, BN419_2186, BN419_3154, BN419_3157), as in step 4 of module M00004.
14. D-Ribulose 5-phosphate <=> D-Ribulose 1,5-bisphosphate. Reaction R01523. No gene is listed for this step.

Further reactions
Acetyl-CoA <=> Malonyl-CoA. ATP + Acetyl-CoA + HCO3- <=> ADP + Orthophosphate + Malonyl-CoA (R00742, EC 6.4.1.2). Catalysed by acetyl-CoA carboxylase, biotin carboxylase subunit: BN419_1590; acetyl-CoA carboxylase carboxyl transferase subunit alpha: BN419_1839; acetyl-CoA carboxylase carboxyl transferase subunit beta: BN419_1841; acetyl-CoA carboxylase biotin carboxyl carrier protein: BN419_1589.
Propenoyl-CoA <=> Propanoyl-CoA. Propanoyl-CoA + NADP+ <=> Propenoyl-CoA + NADPH + H+ (R00919, EC 1.3.1.-). Catalysed by acrylyl-CoA reductase (NADPH): BN419_0901.
Fumarate <=> (S)-Malate. (S)-Malate <=> Fumarate + H2O (R01082, EC 4.2.1.2). Catalysed by fumarate hydratase, class II: BN419_2680.
Acetoacetyl-CoA <=> Acetyl-CoA. 2 Acetyl-CoA <=> CoA + Acetoacetyl-CoA (R00238, EC 2.3.1.9). Catalysed by acetyl-CoA C-acetyltransferase: BN419_1656.
Catechol <=> 2-Hydroxymuconate semialdehyde. Catechol + Oxygen <=> 2-Hydroxymuconate semialdehyde (R00816, EC 1.13.11.2). Catalysed by catechol 2,3-dioxygenase: BN419_0752.
2-Hydroxymuconate <=> gamma-Oxalocrotonate (R03966, EC 5.3.2.6). Catalysed by 4-oxalocrotonate tautomerase: BN419_3046.
Acetaldehyde <=> Acetyl-CoA. Acetaldehyde + CoA + NAD+ <=> Acetyl-CoA + NADH + H+ (R00228, EC 1.2.1.10). Catalysed by acetaldehyde dehydrogenase (acetylating): BN419_1381; acetaldehyde dehydrogenase / alcohol dehydrogenase: BN419_1925.
4-Methylcatechol <=> 2-Hydroxy-5-methyl-cis,cis-muconic semialdehyde. 4-Methylcatechol + Oxygen <=> 2-Hydroxy-5-methyl-cis,cis-muconic semialdehyde (R05295, EC 1.13.11.2). Catalysed by catechol 2,3-dioxygenase: BN419_0752.
2-Hydroxy-5-methyl-cis,cis-muconate <=> 2-Oxo-5-methyl-cis-muconate (R05389, EC 5.3.2.6). Catalysed by 4-oxalocrotonate tautomerase: BN419_3046.
Pyruvate <=> Phosphoenolpyruvate. ATP + Pyruvate + Orthophosphate <=> AMP + Phosphoenolpyruvate + Diphosphate (R00206, EC 2.7.9.1). Catalysed by pyruvate, orthophosphate dikinase: BN419_2249.
Pyruvate <=> Oxaloacetate. ATP + Pyruvate + HCO3- <=> ADP + Orthophosphate + Oxaloacetate (R00344, EC 6.4.1.1). Catalysed by pyruvate carboxylase: BN419_1287.
2-Oxoglutarate <=> Isocitrate. Isocitrate + NADP+ <=> 2-Oxoglutarate + CO2 + NADPH + H+ (R00267, EC 1.1.1.42). Catalysed by isocitrate dehydrogenase: BN419_1833.
Isocitrate <=> cis-Aconitate. Isocitrate <=> cis-Aconitate + H2O (R01900, EC 4.2.1.3). Catalysed by aconitate hydratase: BN419_1932.
cis-Aconitate <=> Citrate. Citrate <=> cis-Aconitate + H2O (R01325, EC 4.2.1.3). Catalysed by aconitate hydratase: BN419_1932.
Oxaloacetate + Acetyl-CoA <=> Citrate. Citrate + CoA <=> Acetyl-CoA + H2O + Oxaloacetate (R00351, EC 2.3.3.1, 2.3.3.5). Catalysed by citrate synthase: BN419_1834.
Isocitrate <=> Oxalosuccinate. Isocitrate + NADP+ <=> Oxalosuccinate + NADPH + H+ (R01899, EC 1.1.1.42). Catalysed by isocitrate dehydrogenase: BN419_1833.
Oxalosuccinate <=> 2-Oxoglutarate. Oxalosuccinate <=> 2-Oxoglutarate + CO2 (R00268, EC 1.1.1.42). Catalysed by isocitrate dehydrogenase: BN419_1833.
2-Oxoglutarate <=> L-Glutamate. L-Glutamate + NADP+ + H2O <=> 2-Oxoglutarate + Ammonia + NADPH + H+ (R00248, EC 1.4.1.13, 1.4.1.4). Catalysed by glutamate dehydrogenase (NADP+): BN419_0651; glutamate synthase (NADPH) small chain: BN419_2078.
5-Oxopentanoate <=> Glutarate. 5-Oxopentanoate + NAD+ + H2O <=> Glutarate + NADH + H+ (R02401, EC 1.2.1.20). Catalysed by succinate-semialdehyde dehydrogenase / glutarate-semialdehyde dehydrogenase: BN419_1112.
Glycine <=> L-Serine. 5,10-Methylenetetrahydrofolate + Glycine + H2O <=> Tetrahydrofolate + L-Serine (R00945, EC 2.1.2.1). Catalysed by glycine hydroxymethyltransferase: BN419_3015.
D-Glycerate <=> 2-Phospho-D-glycerate. D-Glycerate + ATP <=> 2-Phospho-D-glycerate + ADP (R08572, EC 2.7.1.165). Catalysed by glycerate 2-kinase: BN419_3256, BN419_3376.
Acetate <=> Acetyl-CoA. ATP + Acetate + CoA <=> AMP + Diphosphate + Acetyl-CoA (R00235, EC 6.2.1.1). Catalysed by acetyl-CoA synthetase: BN419_3235.
Formate + Tetrahydrofolate <=> 10-Formyltetrahydrofolate. Tetrahydrofolate + Formate + ATP <=> ADP + Orthophosphate + 10-Formyltetrahydrofolate (R00943, EC 6.3.4.3). Catalysed by formate--tetrahydrofolate ligase: BN419_2260.
10-Formyltetrahydrofolate <=> 5,10-Methenyltetrahydrofolate. 5,10-Methenyltetrahydrofolate + H2O <=> 10-Formyltetrahydrofolate + H+ (R01655, EC 3.5.4.9). Catalysed by methylenetetrahydrofolate dehydrogenase (NADP+) / methenyltetrahydrofolate cyclohydrolase: BN419_1593.
5,10-Methenyltetrahydrofolate <=> 5,10-Methylenetetrahydrofolate. 5,10-Methylenetetrahydrofolate + NADP+ <=> 5,10-Methenyltetrahydrofolate + NADPH (R01220, EC 1.5.1.5). Catalysed by methylenetetrahydrofolate dehydrogenase (NADP+) / methenyltetrahydrofolate cyclohydrolase: BN419_1593.
5,10-Methylenetetrahydrofolate <=> 5-Methyltetrahydrofolate. 5-Methyltetrahydrofolate + NAD+ <=> 5,10-Methylenetetrahydrofolate + NADH + H+ (R07168, EC 1.5.1.54). Catalysed by methionine synthase / methylenetetrahydrofolate reductase (NADH): BN419_1991.
L-Aspartate <=> 4-Phospho-L-aspartate. ATP + L-Aspartate <=> ADP + 4-Phospho-L-aspartate (R00480, EC 2.7.2.4). Catalysed by aspartate kinase: BN419_1452, BN419_1680, BN419_2829.
4-Phospho-L-aspartate <=> L-Aspartate 4-semialdehyde. L-Aspartate 4-semialdehyde + Orthophosphate + NADP+ <=> 4-Phospho-L-aspartate + NADPH + H+ (R02291, EC 1.2.1.11). Catalysed by aspartate-semialdehyde dehydrogenase: BN419_1681.
Ascorbate <=> L-Ascorbate 6-phosphate. Protein N(pi)-phospho-L-histidine + Ascorbate <=> Protein histidine + L-Ascorbate 6-phosphate (R07671, EC 2.7.1.194). Catalysed by ascorbate PTS system EIIA or EIIAB component: BN419_2366, BN419_3144, BN419_3145; ascorbate PTS system EIIB component: BN419_2365, BN419_3143; ascorbate PTS system EIIC component: BN419_2364, BN419_3142.
2-Dehydro-3-deoxy-6-phospho-D-gluconate <=> Pyruvate + D-Glyceraldehyde 3-phosphate. 2-Dehydro-3-deoxy-6-phospho-D-gluconate <=> D-Glyceraldehyde 3-phosphate + Pyruvate (R05605, EC 4.1.2.14). Catalysed by 2-dehydro-3-deoxyphosphogluconate aldolase / (4S)-4-hydroxy-2-oxoglutarate aldolase: BN419_2362.
3-Oxopropanoate <=> Acetyl-CoA. 3-Oxopropanoate + CoA + NAD+ <=> Acetyl-CoA + CO2 + NADH + H+ (R00705, EC 1.2.1.18, 1.2.1.27). Catalysed by malonate-semialdehyde dehydrogenase (acetylating) / methylmalonate-semialdehyde dehydrogenase: BN419_0444.
3-Oxopropanoate <=> Acetyl-CoA. 3-Oxopropanoate + CoA + NADP+ <=> Acetyl-CoA + CO2 + NADPH + H+ (R00706, EC 1.2.1.18). Catalysed by malonate-semialdehyde dehydrogenase (acetylating) / methylmalonate-semialdehyde dehydrogenase: BN419_0444.
D-Fructose 6-phosphate <=> D-Fructose 1,6-bisphosphate. ATP + D-Fructose 6-phosphate <=> ADP + D-Fructose 1,6-bisphosphate (R00756, EC 2.7.1.11). Catalysed by 6-phosphofructokinase 1: BN419_1838.
(Z)-But-2-ene-1,2,3-tricarboxylate <=> (2S,3R)-3-Hydroxybutane-1,2,3-tricarboxylate. (2S,3R)-3-Hydroxybutane-1,2,3-tricarboxylate <=> (Z)-But-2-ene-1,2,3-tricarboxylate + H2O (R04425, EC 4.2.1.99). Catalysed by aconitate hydratase A / 2-methylisocitrate dehydratase: BN419_1932.
Pyruvate <=> Phosphoenolpyruvate. ATP + Pyruvate <=> ADP + Phosphoenolpyruvate (R00200, EC 2.7.1.40). Catalysed by pyruvate kinase: BN419_1837.
Pyruvate <=> Acetyl-CoA. Pyruvate + CoA + NAD+ <=> Acetyl-CoA + CO2 + NADH + H+ (R00209, EC 1.2.1.104). Catalysed by pyruvate dehydrogenase E1 component subunit alpha: BN419_1266; pyruvate dehydrogenase E1 component subunit beta: BN419_1268; dihydrolipoyl dehydrogenase: BN419_1270, BN419_1604; pyruvate dehydrogenase E2 component (dihydrolipoyllysine-residue acetyltransferase): BN419_1269.
Pyruvate <=> Acetyl-CoA. Acetyl-CoA + Formate <=> CoA + Pyruvate (R00212, EC 2.3.1.54). Catalysed by formate C-acetyltransferase: BN419_1647, BN419_2302.
Succinate semialdehyde <=> Succinate. Succinate semialdehyde + NAD+ + H2O <=> Succinate + NADH + H+ (R00713, EC 1.2.1.16). Catalysed by succinate-semialdehyde dehydrogenase / glutarate-semialdehyde dehydrogenase: BN419_1112.
Succinate semialdehyde <=> Succinate. Succinate semialdehyde + NADP+ + H2O <=> Succinate + NADPH + H+ (R00714, EC 1.2.1.16, 1.2.1.79). Catalysed by succinate-semialdehyde dehydrogenase / glutarate-semialdehyde dehydrogenase: BN419_1112.
L-Glutamate <=> L-Glutamine. 2 L-Glutamate + NADP+ <=> L-Glutamine + 2-Oxoglutarate + NADPH + H+ (R00114, EC 1.4.1.13). Catalysed by glutamate synthase (NADPH) small chain: BN419_2078.
2-Oxoglutarate <=> Succinyl-CoA. 2-Oxoglutarate + CoA + NAD+ <=> Succinyl-CoA + CO2 + NADH + H+ (R08549, EC 1.2.1.105). Catalysed by dihydrolipoyl dehydrogenase: BN419_1270, BN419_1604.
L-Glutamate <=> 4-Aminobutanoate. L-Glutamate <=> 4-Aminobutanoate + CO2 (R00261, EC 4.1.1.15). Catalysed by glutamate decarboxylase: BN419_2800, BN419_2892.
L-Glutamyl-tRNA(Glu) <=> (S)-4-Amino-5-oxopentanoate. L-Glutamyl-tRNA(Glu) + NADPH + H+ <=> (S)-4-Amino-5-oxopentanoate + tRNA(Glu) + NADP+ (R04109, EC 1.2.1.70). Catalysed by glutamyl-tRNA reductase: BN419_1817.
(S)-4-Amino-5-oxopentanoate <=> 5-Aminolevulinate. 5-Aminolevulinate <=> (S)-4-Amino-5-oxopentanoate (R02272, EC 5.4.3.8). Catalysed by glutamate-1-semialdehyde 2,1-aminomutase: BN419_1813, BN419_2022.
5-Aminolevulinate <=> Porphobilinogen. 2 5-Aminolevulinate <=> Porphobilinogen + 2 H2O (R00036, EC 4.2.1.24). Catalysed by porphobilinogen synthase: BN419_1814.
Porphobilinogen <=> Hydroxymethylbilane. 4 Porphobilinogen + H2O <=> Hydroxymethylbilane + 4 Ammonia (R00084, EC 2.5.1.61). Catalysed by hydroxymethylbilane synthase: BN419_1816.
Hydroxymethylbilane <=> Uroporphyrinogen III. Hydroxymethylbilane <=> Uroporphyrinogen III + H2O (R03165, EC 4.2.1.75). Catalysed by uroporphyrinogen-III synthase: BN419_1815; uroporphyrinogen III methyltransferase / synthase: BN419_1408.
Uroporphyrinogen III <=> Precorrin 2. 2 S-Adenosyl-L-methionine + Uroporphyrinogen III <=> 2 S-Adenosyl-L-homocysteine + Precorrin 2 (R03194, EC 2.1.1.107). Catalysed by uroporphyrinogen III methyltransferase / synthase: BN419_1408.
3-Phospho-D-glycerate <=> 3-Phosphonooxypyruvate. 3-Phospho-D-glycerate + NAD+ <=> 3-Phosphonooxypyruvate + NADH + H+ (R01513, EC 1.1.1.95). Catalysed by D-3-phosphoglycerate dehydrogenase / 2-oxoglutarate reductase: BN419_3369.
Glycerone phosphate <=> Methylglyoxal. Glycerone phosphate <=> Methylglyoxal + Orthophosphate (R01016, EC 4.2.3.3). Catalysed by methylglyoxal synthase: BN419_2290.
D-Ribose 5-phosphate <=> 5-Phospho-alpha-D-ribose 1-diphosphate. ATP + D-Ribose 5-phosphate <=> AMP + 5-Phospho-alpha-D-ribose 1-diphosphate (R01049, EC 2.7.6.1). Catalysed by ribose-phosphate pyrophosphokinase: BN419_0213, BN419_0588.
D-Lysine <=> 6-Amino-2-oxohexanoate. D-Lysine + 2-Oxo acid <=> 6-Amino-2-oxohexanoate + D-Amino acid (R02851, EC 2.6.1.21). Catalysed by D-alanine transaminase: BN419_1908.
L-Serine <=> O-Acetyl-L-serine. L-Serine + Acetyl-CoA <=> O-Acetyl-L-serine + CoA (R00586, EC 2.3.1.30). Catalysed by serine O-acetyltransferase: BN419_0271.
Hydrogen sulfide + O-Acetyl-L-serine <=> Acetate + L-Cysteine. O-Acetyl-L-serine + Hydrogen sulfide <=> L-Cysteine + Acetate (R00897, EC 2.5.1.47). Catalysed by cysteine synthase: BN419_0240.
L-Serine <=> 5,10-Methylenetetrahydromethanopterin. L-Serine + 5,6,7,8-Tetrahydromethanopterin <=> 5,10-Methylenetetrahydromethanopterin + Glycine + H2O (R09099, EC 2.1.2.1). Catalysed by glycine hydroxymethyltransferase: BN419_3015.
2-Phospho-D-glycerate <=> 3-Phospho-D-glycerate (R01518, EC 5.4.2.11, 5.4.2.12). Catalysed by 2,3-bisphosphoglycerate-dependent phosphoglycerate mutase: BN419_2659; 2,3-bisphosphoglycerate-independent phosphoglycerate mutase: BN419_2918.
alpha-D-Glucose 6-phosphate <=> beta-D-Fructose 6-phosphate (R02740, EC 5.3.1.9). Catalysed by glucose-6-phosphate isomerase: BN419_2822.
2,3-Dihydroxytoluene <=> 2-Hydroxy-6-keto-2,4-heptadienoate. 2,3-Dihydroxytoluene + Oxygen <=> 2-Hydroxy-6-keto-2,4-heptadienoate (R04089, EC 1.13.11.2). Catalysed by catechol 2,3-dioxygenase: BN419_0752.
L-Aspartate 4-semialdehyde <=> (2S,4S)-4-Hydroxy-2,3,4,5-tetrahydrodipicolinate. L-Aspartate 4-semialdehyde + Pyruvate <=> (2S,4S)-4-Hydroxy-2,3,4,5-tetrahydrodipicolinate + H2O (R10147, EC 4.3.3.7). Catalysed by 4-hydroxy-tetrahydrodipicolinate synthase: BN419_1679.
Ammonia <=> L-Glutamine. ATP + L-Glutamate + Ammonia <=> ADP + Orthophosphate + L-Glutamine (R00253, EC 6.3.1.2). Catalysed by glutamine synthetase: BN419_1529.
Acrylic acid <=> Acrylamide. Acrylic acid + Ammonia <=> Acrylamide + H2O (R05551, EC 3.5.1.4). Catalysed by amidase: BN419_1019, BN419_3096.
3'-Phosphoadenylyl sulfate <=> Adenylyl sulfate. 3'-Phosphoadenylyl sulfate + H2O <=> Adenylyl sulfate + Orthophosphate (R00508, EC 3.1.3.7). Catalysed by bifunctional oligoribonuclease and PAP phosphatase NrnA: BN419_1844.
O-Succinyl-L-homoserine + Hydrogen sulfide <=> L-Homocysteine + Succinate (R01288, EC 2.5.1.48). Catalysed by cystathionine gamma-synthase: BN419_1993.
Carbamoyl phosphate <=> Ammonia + CO2. ATP + Ammonia + HCO3- <=> ADP + Carbamoyl phosphate + H2O (R00150, EC 2.7.2.2). Catalysed by carbamate kinase: BN419_0042.
D-Glucose 1-phosphate <=> UDP-glucose. UTP + D-Glucose 1-phosphate <=> Diphosphate + UDP-glucose (R00289, EC 2.7.7.9). Catalysed by UTP--glucose-1-phosphate uridylyltransferase: BN419_1293.
Ethanol <=> Acetaldehyde. Ethanol + NAD+ <=> Acetaldehyde + NADH + H+ (R00754, EC 1.1.1.1). Catalysed by acetaldehyde dehydrogenase / alcohol dehydrogenase: BN419_1925.
D-Fructose 1-phosphate <=> Glycerone phosphate. D-Fructose 1-phosphate <=> Glycerone phosphate + D-Glyceraldehyde (R02568, EC 4.1.2.13). Catalysed by fructose-bisphosphate aldolase, class II: BN419_0413, BN419_2577, BN419_2578.
alpha-D-Glucose <=> beta-D-Glucose (R01602, EC 5.1.3.3). Catalysed by aldose 1-epimerase: BN419_2944.
beta-D-Glucose <=> beta-D-Glucose 6-phosphate. ATP + beta-D-Glucose <=> ADP + beta-D-Glucose 6-phosphate (R01600, EC 2.7.1.2). Catalysed by glucokinase: BN419_1572.
alpha-D-Glucose <=> alpha-D-Glucose 6-phosphate. ATP + alpha-D-Glucose <=> ADP + alpha-D-Glucose 6-phosphate (R01786, EC 2.7.1.2). Catalysed by glucokinase: BN419_1572.
D-Glucose 1-phosphate <=> alpha-D-Glucose 6-phosphate (R00959, EC 5.4.2.2). Catalysed by phosphoglucomutase: BN419_2942.
Butanal <=> Butanoyl-CoA. Butanal + CoA + NAD+ <=> Butanoyl-CoA + NADH + H+ (R01172, EC 1.2.1.10). Catalysed by acetaldehyde dehydrogenase (acetylating): BN419_1381; acetaldehyde dehydrogenase / alcohol dehydrogenase: BN419_1925.
3D-3,5/4-Trihydroxycyclohexane-1,2-dione <=> 5-Deoxy-D-glucuronate. 3D-3,5/4-Trihydroxycyclohexane-1,2-dione + H2O <=> 5-Deoxy-D-glucuronate (R08603, EC 3.7.1.22). Catalysed by 3D-(3,5/4)-trihydroxycyclohexane-1,2-dione acylhydrolase (decyclizing): BN419_0448.
5-Deoxy-D-glucuronate <=> 2-Deoxy-5-keto-D-gluconic acid (R08503, EC 5.3.1.30). Catalysed by 5-deoxy-glucuronate isomerase: BN419_0445.
2-Deoxy-5-keto-D-gluconic acid <=> 2-Deoxy-5-keto-D-gluconic acid 6-phosphate. 2-Deoxy-5-keto-D-gluconic acid + ATP <=> 2-Deoxy-5-keto-D-gluconic acid 6-phosphate + ADP (R05661, EC 2.7.1.92). Catalysed by 5-dehydro-2-deoxygluconokinase: BN419_0446.
2-Deoxy-5-keto-D-gluconic acid 6-phosphate <=> Glycerone phosphate. 2-Deoxy-5-keto-D-gluconic acid 6-phosphate <=> 3-Oxopropanoate + Glycerone phosphate (R05378, EC 4.1.2.29). Catalysed by 6-phospho-5-dehydro-2-deoxy-D-gluconate aldolase: BN419_3036.
Benzoyl phosphate <=> Benzoate. Benzoyl phosphate + H2O <=> Benzoate + Orthophosphate (R01421, EC 3.6.1.7). Catalysed by acylphosphatase: BN419_1621.
L-Homoserine <=> O-Phospho-L-homoserine. ATP + L-Homoserine <=> ADP + O-Phospho-L-homoserine (R01771, EC 2.7.1.39). Catalysed by homoserine kinase: BN419_3025.
O-Phospho-L-homoserine <=> L-Threonine. O-Phospho-L-homoserine + H2O <=> L-Threonine + Orthophosphate (R01466, EC 4.2.3.1). Catalysed by threonine synthase: BN419_3026.
L-Homoserine <=> L-Aspartate 4-semialdehyde. L-Homoserine + NAD+ <=> L-Aspartate 4-semialdehyde + NADH + H+ (R01773, EC 1.1.1.3). Catalysed by homoserine dehydrogenase: BN419_3027.
L-Homoserine <=> L-Aspartate 4-semialdehyde. L-Homoserine + NADP+ <=> L-Aspartate 4-semialdehyde + NADPH + H+ (R01775, EC 1.1.1.3). Catalysed by homoserine dehydrogenase: BN419_3027.
L-Homoserine <=> O-Succinyl-L-homoserine. Succinyl-CoA + L-Homoserine <=> CoA + O-Succinyl-L-homoserine (R01777, EC 2.3.1.46). Catalysed by homoserine O-acetyltransferase/O-succinyltransferase: BN419_0698.
L-Rhamnose <=> L-Rhamnulose (R02437, EC 5.3.1.14). Catalysed by L-rhamnose isomerase: BN419_3398.
L-Rhamnulose <=> L-Rhamnulose 1-phosphate. ATP + L-Rhamnulose <=> ADP + L-Rhamnulose 1-phosphate (R03014, EC 2.7.1.5). Catalysed by rhamnulokinase: BN419_3399.
L-Rhamnulose 1-phosphate <=> (S)-Lactaldehyde + Glycerone phosphate. L-Rhamnulose 1-phosphate <=> Glycerone phosphate + (S)-Lactaldehyde (R02263, EC 4.1.2.19). Catalysed by rhamnulose-1-phosphate aldolase: BN419_3397.
(S)-Lactate <=> Pyruvate. (S)-Lactate + NAD+ <=> Pyruvate + NADH + H+ (R00703, EC 1.1.1.27). Catalysed by L-lactate dehydrogenase: BN419_0226, BN419_1793, BN419_1975.
(S)-Lactate <=> (S)-Malate. (S)-Malate <=> (S)-Lactate + CO2 (R11074, EC 4.1.1.101). Catalysed by malolactic enzyme: BN419_2299.
N-Succinyl-LL-2,6-diaminoheptanedioate <=> LL-2,6-Diaminoheptanedioate. N-Succinyl-LL-2,6-diaminoheptanedioate + H2O <=> Succinate + LL-2,6-Diaminoheptanedioate (R02734, EC 3.5.1.18). Catalysed by succinyl-diaminopimelate desuccinylase: BN419_0304, BN419_1909.
LL-2,6-Diaminoheptanedioate <=> meso-2,6-Diaminoheptanedioate (R02735, EC 5.1.1.7). Catalysed by diaminopimelate epimerase: BN419_2429.
meso-2,6-Diaminoheptanedioate <=> L-Lysine. meso-2,6-Diaminoheptanedioate <=> L-Lysine + CO2 (R00451, EC 4.1.1.20). Catalysed by diaminopimelate decarboxylase: BN419_2342.
D-Fructose <=> D-Fructose 1-phosphate. Protein N(pi)-phospho-L-histidine + D-Fructose <=> Protein histidine + D-Fructose 1-phosphate (R03232, EC 2.7.1.202). Catalysed by fructose PTS system EIIA component: BN419_0411, BN419_0460, BN419_0495, BN419_0736, BN419_2581; fructose PTS system EIIB component: BN419_0461, BN419_0496, BN419_2580; fructose PTS system EIIBC or EIIC component: BN419_0412, BN419_0462, BN419_0497, BN419_2579, BN419_2769, BN419_3252.
D-Allose 6-phosphate <=> D-Allulose 6-phosphate (R09030, EC 5.3.1.6). Catalysed by ribose 5-phosphate isomerase B: BN419_0397, BN419_0575, BN419_0857, BN419_3158, BN419_3171.
O-Phospho-L-serine <=> 3-Phosphonooxypyruvate. O-Phospho-L-serine + 2-Oxoglutarate <=> 3-Phosphonooxypyruvate + L-Glutamate (R04173, EC 2.6.1.52). Catalysed by phosphoserine aminotransferase: BN419_3370.
2,3,4,5-Tetrahydrodipicolinate <=> (2S,4S)-4-Hydroxy-2,3,4,5-tetrahydrodipicolinate. 2,3,4,5-Tetrahydrodipicolinate + NAD+ + H2O <=> (2S,4S)-4-Hydroxy-2,3,4,5-tetrahydrodipicolinate + NADH + H+ (R04198, EC 1.17.1.8). Catalysed by 4-hydroxy-tetrahydrodipicolinate reductase: BN419_2291.
2,3,4,5-Tetrahydrodipicolinate <=> (2S,4S)-4-Hydroxy-2,3,4,5-tetrahydrodipicolinate. 2,3,4,5-Tetrahydrodipicolinate + NADP+ + H2O <=> (2S,4S)-4-Hydroxy-2,3,4,5-tetrahydrodipicolinate + NADPH + H+ (R04199, EC 1.17.1.8). Catalysed by 4-hydroxy-tetrahydrodipicolinate reductase: BN419_2291.
N-Succinyl-LL-2,6-diaminoheptanedioate <=> N-Succinyl-2-L-amino-6-oxoheptanedioate. N-Succinyl-LL-2,6-diaminoheptanedioate + 2-Oxoglutarate <=> N-Succinyl-2-L-amino-6-oxoheptanedioate + L-Glutamate (R04475, EC 2.6.1.17). Catalysed by acetylornithine/N-succinyldiaminopimelate aminotransferase: BN419_1863.
3-Sulfocatechol <=> 2-Hydroxymuconate. 3-Sulfocatechol + Oxygen + H2O <=> 2-Hydroxymuconate + Sulfite (R07795, EC 1.13.11.2). Catalysed by catechol 2,3-dioxygenase: BN419_0752.
trans-3-Chloro-2-propene-1-ol <=> trans-3-Chloroallyl aldehyde. trans-3-Chloro-2-propene-1-ol + NAD+ <=> trans-3-Chloroallyl aldehyde + NADH + H+ (R05233, EC 1.1.1.1). Catalysed by acetaldehyde dehydrogenase / alcohol dehydrogenase: BN419_1925.
cis-3-Chloro-2-propene-1-ol <=> cis-3-Chloroallyl aldehyde. cis-3-Chloro-2-propene-1-ol + NAD+ <=> cis-3-Chloroallyl aldehyde + NADH + H+ (R05234, EC 1.1.1.1). Catalysed by acetaldehyde dehydrogenase / alcohol dehydrogenase: BN419_1925.
3-Vinylcatechol <=> 2-Hydroxy-6-oxoocta-2,4,7-trienoate. 3-Vinylcatechol + Oxygen <=> 2-Hydroxy-6-oxoocta-2,4,7-trienoate (R05404, EC 1.13.11.2). Catalysed by catechol 2,3-dioxygenase: BN419_0752.
4-Chlorocatechol <=> 5-Chloro-2-hydroxymuconic semialdehyde. 4-Chlorocatechol + Oxygen <=> 5-Chloro-2-hydroxymuconic semialdehyde (R05406, EC 1.13.11.2). Catalysed by catechol 2,3-dioxygenase: BN419_0752.
1-Hydroxymethylnaphthalene <=> 1-Naphthaldehyde. 1-Hydroxymethylnaphthalene + NAD+ <=> 1-Naphthaldehyde + NADH + H+ (R06917, EC 1.1.1.1). Catalysed by acetaldehyde dehydrogenase / alcohol dehydrogenase: BN419_1925.
(2-Naphthyl)methanol <=> 2-Naphthaldehyde. (2-Naphthyl)methanol + NAD+ <=> 2-Naphthaldehyde + NADH + H+ (R06927, EC 1.1.1.1). Catalysed by acetaldehyde dehydrogenase / alcohol dehydrogenase: BN419_1925.
2-Phenylacetamide <=> Phenylacetic acid. 2-Phenylacetamide + H2O <=> Phenylacetic acid + Ammonia (R02540, EC 3.5.1.4). Catalysed by amidase: BN419_1019, BN419_3096.
3-Hydroxy-5-oxohexanoate <=> 3-Hydroxy-5-oxohexanoyl-CoA. 3-Hydroxy-5-oxohexanoate + Acetyl-CoA <=> 3-Hydroxy-5-oxohexanoyl-CoA + Acetate (R07832, EC 2.8.3.8). Catalysed by acetate CoA/acetoacetate CoA-transferase beta subunit: BN419_2623.
Benzamide <=> Benzoate. Benzamide + H2O <=> Benzoate + Ammonia (R05590, EC 3.5.1.4). Catalysed by amidase: BN419_1019, BN419_3096.
Methanesulfonic acid <=> Sulfite. Methanesulfonic acid + Reduced FMN + Oxygen <=> FMN + Sulfite + H2O + Formaldehyde (R10206, EC 1.14.14.34, 1.14.14.5). Catalysed by FMN reductase: BN419_2786.

Modules complete in this genome
Pentose phosphate pathway (Pentose phosphate cycle) (M00004)
Pentose phosphate pathway, oxidative phase, glucose-6P => ribulose-5P (M00006)
Pentose phosphate pathway, non-oxidative phase, fructose-6P => ribose-5P (M00007)
Phosphate acetyltransferase-acetate kinase pathway, acetyl-CoA => acetate (M00579)

Related pathways
Glycolysis / Gluconeogenesis; Citrate cycle (TCA cycle); Pentose phosphate pathway; Fructose and mannose metabolism; Purine metabolism; Glycine, serine and threonine metabolism; Lysine biosynthesis; Lysine degradation; Tyrosine metabolism; Phenylalanine metabolism; Benzoate degradation; Inositol phosphate metabolism; Pyruvate metabolism; Xylene degradation; Chloroalkane and chloroalkene degradation; Naphthalene degradation; Aminobenzoate degradation; Glyoxylate and dicarboxylate metabolism; Styrene degradation; Methane metabolism; Carbon fixation by Calvin cycle; Other carbon fixation pathways; Vitamin B6 metabolism; Nicotinate and nicotinamide metabolism; Nitrogen metabolism; Sulfur metabolism
